# Cardiolipin Biosynthesis CL(i-12:0/15:0/i-16:0/i-17:0) (SMP0311677)

Organism: Mus musculus
Category: Metabolite Pathway / Metabolic

## Summary
Cardiolipin (CL) is an important component of the inner mitochondrial membrane where it constitutes about 20% of the total lipid composition. It is essential for the optimal function of numerous enzymes that are involved in mitochondrial energy metabolism (Wikipedia). Cardiolipin biosynthesis occurs mainly in the mitochondria, but there also exists an alternative synthesis route for CDP-diacylglycerol that takes place in the endoplasmic reticulum. This second route may supplement this pathway. All membrane-localized enzymes are coloured dark green in the image. First, dihydroxyacetone phosphate (or glycerone phosphate) from glycolysis is used by the cytosolic enzyme glycerol-3-phosphate dehydrogenase [NAD(+)] to synthesize sn-glycerol 3-phosphate. Second, the mitochondrial outer membrane enzyme glycerol-3-phosphate acyltransferase esterifies an acyl-group to the sn-1 position of sn-glycerol 3-phosphate to form 1-acyl-sn-glycerol 3-phosphate (lysophosphatidic acid or LPA). Third, the enzyme 1-acyl-sn-glycerol-3-phosphate acyltransferase converts LPA into phosphatidic acid (PA or 1,2-diacyl-sn-glycerol 3-phosphate) by esterifying an acyl-group to the sn-2 position of the glycerol backbone. PA is then transferred to the inner mitochondrial membrane to continue cardiolipin synthesis. Fourth, magnesium-dependent phosphatidate cytidylyltransferase catalyzes the conversion of PA into CDP-diacylglycerol. Fifth, CDP-diacylglycerol--glycerol-3-phosphate 3-phosphatidyltransferase synthesizes phosphatidylglycerophosphate (PGP). Sixth, phosphatidylglycerophosphatase and protein-tyrosine phosphatase dephosphorylates PGP to form phosphatidylglycerol (PG). Last, cardiolipin synthase catalyzes the synthesis of cardiolipin by transferring a phosphatidyl group from a second CDP-diacylglycerol to PG. It requires a divalent metal cation cofactor.

## References
PMID 3027100, PMID 3755721, PMID 3015943, PMID 1721057, PMID 16682971, PMID 16141072